One subsystem of 2702.425 (emmamglass/bacterialvaginosis_interactions), a genome-scale metabolic model of Gardnerella vaginalis: 12 reactions and 12 genes.
The model file names no subsystems; reactions are grouped by the subsystem or pathway that their identifiers have in BiGG, VMH, KEGG or MetaCyc, so a group may be only a fragment of its pathway.
Identifiers like gvg:HMPREF0421_20507 are KEGG genes, often of other species, which seem to stand in for this genome's matching genes.

1. ATP:L-homoserine O-phosphotransferase, EC 2.7.1.39
   ATP + L-Homoserine → ADP + O-Phospho-L-homoserine + H+  (cytosol)
   Genes: gvg:HMPREF0421_20507 or gvh:HMPREF9231_1240

2. O-Phospho-L-homoserine phospho-lyase (adding water), EC 4.2.3.1, 4.2.99.2
   H2O + O-Phospho-L-homoserine → L-Threonine + Phosphate  (cytosol)
   Genes: gvg:HMPREF0421_20865

3. Aspartate Kinase, EC 2.7.2.4
   ATP + L-Aspartate ⇌ 4-Phospho-L-aspartate + ADP  (cytosol)
   Genes: blo:BL0493 or gvg:HMPREF0421_20042

4. Aspartate-Semialdehyde Dehydrogenase, EC 1.2.1.11
   NADPH + H+ + 4-Phospho-L-aspartate ⇌ L-Aspartate4-semialdehyde + NADP + Phosphate  (cytosol)
   Genes: kci:CKCE_0405 or gvg:HMPREF0421_20040

5. Homoserine Dehydrogenase, EC 1.1.1.3
   NAD + L-Homoserine ⇌ NADH + H+ + L-Aspartate4-semialdehyde  (cytosol)
   Genes: gvg:HMPREF0421_20315

6. Homoserine Dehydrogenase, EC 1.1.1.3
   NADP + L-Homoserine ⇌ NADPH + H+ + L-Aspartate4-semialdehyde  (cytosol)
   Genes: gvg:HMPREF0421_20315

7. L-O-Phosphoserine phosphohydrolase, EC 3.1.3.3
   phosphoserine + H2O → Phosphate + L-Serine  (cytosol)
   Genes: gvh:HMPREF9231_0776

8. L-Serine Ammonia-Lyase, EC 4.2.1.13, 4.3.1.17, 4.3.1.19
   L-Serine → NH3 + Pyruvate  (cytosol)
   Genes: gvg:HMPREF0421_20456

9. L-Serine Hydro-Lyase [Adding 1-C-(Indol-3-Yl)Glycerol 3-Phosphate; L-Tryptophan And Glyceraldehyde-3-Phosphate-Forming], EC 4.2.1.20
   L-Serine + Indoleglycerol phosphate ⇌ L-Tryptophan + H2O + Glyceraldehyde3-phosphate  (cytosol)

10. Threonine Aldolase, EC 2.1.2.1
   L-Serine + Tetrahydrofolate ⇌ H2O + Glycine + 5-10-Methylenetetrahydrofolate  (cytosol)

11. R09800, EC 3.5.4.44
   Ectoine + H2O ⇌ (2S)-2-acetamido-4-aminobutanoate  (cytosol)
   Genes: rsq:Rsph17025_3177

12. Creatine amidinohydrolase, EC 3.5.3.3
   Creatine + H2O → Urea + Sarcosine  (cytosol)
   Genes: bph:Bphy_6284

Subsystem: Glycine, serine and threonine metabolism